One subsystem of AGORA2 Bifidobacterium animalis lactis Bl 04 ATCC SD5219, a genome-scale metabolic model of Bifidobacterium animalis lactis Bl 04 ATCC SD5219, version 2.01: 123 reactions and 58 genes.

1. 4-aminobenzoic acid transport via proton symport
   4-Aminobenzoate [extracellular space] + H+ [extracellular space] -> 4-Aminobenzoate [cytosol] + H+ [cytosol]

2. Acetaldehyde Reversible Transport
   Acetaldehyde [extracellular space] <-> Acetaldehyde [cytosol]

3. acetate transporter
   Acetate [extracellular space] <-> Acetate [cytosol]

4. L-alanyl-L-aspartate transport via ABC system
   L-alanyl-L-aspartate [extracellular space] + ATP [cytosol] + H2O [cytosol] -> ADP [cytosol] + L-alanyl-L-aspartate [cytosol] + H+ [cytosol] + phosphate [cytosol]
   Genes: 580050.13.peg.1293 or 580050.13.peg.1201

5. L-alanyl-L-glutamine transport via ABC system
   L-alanyl-L-glutamine [extracellular space] + ATP [cytosol] + H2O [cytosol] -> ADP [cytosol] + L-alanyl-L-glutamine [cytosol] + H+ [cytosol] + phosphate [cytosol]
   Genes: 580050.13.peg.1293 or 580050.13.peg.1201

6. L-alanyl-L-glutamate transport via ABC system
   L-alanyl-L-glutamate [extracellular space] + ATP [cytosol] + H2O [cytosol] -> ADP [cytosol] + L-alanyl-L-glutamate [cytosol] + H+ [cytosol] + phosphate [cytosol]
   Genes: 580050.13.peg.1293 or 580050.13.peg.1201

7. L-alanylglycine transport via ABC system
   L-alanylglycine [extracellular space] + ATP [cytosol] + H2O [cytosol] -> ADP [cytosol] + L-alanylglycine [cytosol] + H+ [cytosol] + phosphate [cytosol]
   Genes: 580050.13.peg.1293 or 580050.13.peg.1201

8. L-alanyl-L-histidine transport via ABC system
   L-alanyl-L-histidine [extracellular space] + ATP [cytosol] + H2O [cytosol] -> ADP [cytosol] + L-alanyl-L-histidine [cytosol] + H+ [cytosol] + phosphate [cytosol]
   Genes: 580050.13.peg.1293 or 580050.13.peg.1201

9. L-alanyl-L-leucine transport via ABC system
   L-alanyl-L-leucine [extracellular space] + ATP [cytosol] + H2O [cytosol] -> ADP [cytosol] + L-alanyl-L-leucine [cytosol] + H+ [cytosol] + phosphate [cytosol]
   Genes: 580050.13.peg.1293 or 580050.13.peg.1201

10. L-alanyl-L-threonine transport via ABC system
   L-alanyl-L-threonine [extracellular space] + ATP [cytosol] + H2O [cytosol] -> ADP [cytosol] + L-alanyl-L-threonine [cytosol] + H+ [cytosol] + phosphate [cytosol]
   Genes: 580050.13.peg.1293 or 580050.13.peg.1201

11. L-arabinose transport via ABC system, EC 3.6.3.17
   L-arabinose [extracellular space] + ATP [cytosol] + H2O [cytosol] -> ADP [cytosol] + L-arabinose [cytosol] + H+ [cytosol] + phosphate [cytosol]
   Genes: 580050.13.peg.1591 and (580050.13.peg.1570 or 580050.13.peg.1593) and 580050.13.peg.1592

12. L-asparagine reversible transport via proton symport
   L-asparagine [extracellular space] + H+ [extracellular space] <-> L-asparagine [cytosol] + H+ [cytosol]

13. Bile acid transport, cholate
   Cholate [extracellular space] + H+ [extracellular space] <-> Cholate [cytosol] + H+ [cytosol]

14. Bile acid transport, chenodeoxycholate
   chenodeoxycholate [extracellular space] + H+ [extracellular space] <-> chenodeoxycholate [cytosol] + H+ [cytosol]

15. butanesulfonate transport via ABC system
   ATP [cytosol] + butanesulfonate [extracellular space] + H2O [cytosol] -> ADP [cytosol] + butanesulfonate [cytosol] + H+ [cytosol] + phosphate [cytosol]
   Genes: 580050.13.peg.1025 and 580050.13.peg.1024 and 580050.13.peg.1026

16. Calcium transport via proton antiport, irreversible
   calcium(2+) [extracellular space] + H+ [cytosol] -> calcium(2+) [cytosol] + H+ [extracellular space]

17. cadmium transport out via ABC system, EC 3.6.3.3, 3.6.3.46
   ATP [cytosol] + Cadmium [cytosol] + H2O [cytosol] -> ADP [cytosol] + Cadmium [extracellular space] + H+ [cytosol] + phosphate [cytosol]
   Genes: 580050.13.peg.1053 or 580050.13.peg.1480 or 580050.13.peg.99

18. L-cysteinylglycine transport via ABC system
   ATP [cytosol] + L-cysteinylglycine [extracellular space] + H2O [cytosol] -> ADP [cytosol] + L-cysteinylglycine [cytosol] + H+ [cytosol] + phosphate [cytosol]
   Genes: 580050.13.peg.1293 or 580050.13.peg.1201

19. CO2 Transporter via Diffusion
   CO2 [extracellular space] <-> CO2 [cytosol]

20. cobalt transport in/out via permease (no H+)
   Co2+ [cytosol] <-> Co2+ [extracellular space]
   Genes: 580050.13.peg.764

21. Deoxycholate exporter
   deoxycholic acid [cytosol] + H+ [cytosol] <-> deoxycholic acid [extracellular space] + H+ [extracellular space]

22. Dextrin uptake via ABC transporter
   ATP [cytosol] + Dextrin [extracellular space] + H2O [cytosol] -> ADP [cytosol] + Dextrin [cytosol] + H+ [cytosol] + phosphate [cytosol]

23. ethanesulfonate transport via ABC system
   ATP [cytosol] + ethanesulfonate [extracellular space] + H2O [cytosol] -> ADP [cytosol] + ethanesulfonate [cytosol] + H+ [cytosol] + phosphate [cytosol]
   Genes: 580050.13.peg.1025 and 580050.13.peg.1024 and 580050.13.peg.1026

24. ethanol reversible transport via proton symport
   Ethanol [extracellular space] + H+ [extracellular space] <-> Ethanol [cytosol] + H+ [cytosol]

25. iron (II) transport via ABC system
   ATP [cytosol] + Fe2+ [extracellular space] + H2O [cytosol] -> ADP [cytosol] + Fe2+ [cytosol] + H+ [cytosol] + phosphate [cytosol]
   Genes: 580050.13.peg.1043

26. iron (III) transport via ABC system, EC 3.6.3.30
   ATP [cytosol] + Fe3+ [extracellular space] + H2O [cytosol] -> ADP [cytosol] + Fe3+ [cytosol] + H+ [cytosol] + phosphate [cytosol]

27. formate transport via diffusion
   Formate [extracellular space] <-> Formate [cytosol]

28. fumarate irreversible transport via symport
   Fumarate [extracellular space] + H+ [extracellular space] -> Fumarate [cytosol] + H+ [cytosol]

29. galactosamine transport (proton symport)
   D-Galactosamine [extracellular space] + H+ [extracellular space] <-> D-Galactosamine [cytosol] + H+ [cytosol]

30. Galactose Transport (Uniport)
   D-Galactose [extracellular space] <-> D-Galactose [cytosol]

31. D-glucose transport via ABC system, EC 3.6.3.17
   ATP [cytosol] + D-glucose [extracellular space] + H2O [cytosol] -> ADP [cytosol] + D-glucose [cytosol] + H+ [cytosol] + phosphate [cytosol]
   Genes: 580050.13.peg.1591 and (580050.13.peg.1570 or 580050.13.peg.1593) and 580050.13.peg.1592

32. Glycyl-L-asparagine transport via ABC system
   ATP [cytosol] + Glycyl-L-asparagine [extracellular space] + H2O [cytosol] -> ADP [cytosol] + Glycyl-L-asparagine [cytosol] + H+ [cytosol] + phosphate [cytosol]
   Genes: 580050.13.peg.1293 or 580050.13.peg.1201

33. Glycyl-L-aspartate transport via ABC system
   ATP [cytosol] + Glycyl-L-aspartate [extracellular space] + H2O [cytosol] -> ADP [cytosol] + Glycyl-L-aspartate [cytosol] + H+ [cytosol] + phosphate [cytosol]
   Genes: 580050.13.peg.1293 or 580050.13.peg.1201

34. Gly-Cys ABC transporter
   ATP [cytosol] + Gly-Cys [extracellular space] + H2O [cytosol] -> ADP [cytosol] + Gly-Cys [cytosol] + H+ [cytosol] + phosphate [cytosol]
   Genes: 580050.13.peg.1293 or 580050.13.peg.1201

35. Glycerol Transport via Channel
   Glycerol [cytosol] <-> Glycerol [extracellular space]
   Genes: 580050.13.peg.1491

36. Glycyl-L-glutamine transport via ABC system
   ATP [cytosol] + Glycyl-L-glutamine [extracellular space] + H2O [cytosol] -> ADP [cytosol] + Glycyl-L-glutamine [cytosol] + H+ [cytosol] + phosphate [cytosol]
   Genes: 580050.13.peg.1293 or 580050.13.peg.1201

37. Glycyl-L-glutamate transport via ABC system
   ATP [cytosol] + Glycyl-L-glutamate [extracellular space] + H2O [cytosol] -> ADP [cytosol] + Glycyl-L-glutamate [cytosol] + H+ [cytosol] + phosphate [cytosol]
   Genes: 580050.13.peg.1293 or 580050.13.peg.1201

38. Transport of Glycylleucine by the Apical Pept1 Amino Acid Transporters
   Glycylleucine [extracellular space] + H+ [extracellular space] -> Glycylleucine [cytosol] + H+ [cytosol]
   Genes: 580050.13.peg.1293 or 580050.13.peg.1201

39. Glycyl-L-methionine transport via ABC system
   ATP [cytosol] + Glycyl-L-methionine [extracellular space] + H2O [cytosol] -> ADP [cytosol] + Glycyl-L-methionine [cytosol] + H+ [cytosol] + phosphate [cytosol]
   Genes: 580050.13.peg.1293 or 580050.13.peg.1201

40. Glycyl-L-phenylalanine transport via ABC system
   ATP [cytosol] + Glycylphenylalanine [extracellular space] + H2O [cytosol] -> ADP [cytosol] + Glycylphenylalanine [cytosol] + H+ [cytosol] + phosphate [cytosol]
   Genes: 580050.13.peg.1293 or 580050.13.peg.1201

41. Glycyl-L-proline transport via ABC system
   ATP [cytosol] + Glycylproline [extracellular space] + H2O [cytosol] -> ADP [cytosol] + Glycylproline [cytosol] + H+ [cytosol] + phosphate [cytosol]
   Genes: 580050.13.peg.1293 or 580050.13.peg.1201

42. Glycyl-L-tyrosine transport via ABC system
   ATP [cytosol] + Glycyl-L-tyrosine [extracellular space] + H2O [cytosol] -> ADP [cytosol] + Glycyl-L-tyrosine [cytosol] + H+ [cytosol] + phosphate [cytosol]
   Genes: 580050.13.peg.1293 or 580050.13.peg.1201

43. H2O Transport via Diffusion
   H2O [extracellular space] <-> H2O [cytosol]

44. Heme transport via ABC system, EC 3.6.3.41
   ATP [cytosol] + H2O [cytosol] + Protoheme [extracellular space] -> ADP [cytosol] + H+ [cytosol] + Protoheme [cytosol] + phosphate [cytosol]

45. hexanesulfonate transport via ABC system
   ATP [cytosol] + H2O [cytosol] + hexanesulfonate [extracellular space] -> ADP [cytosol] + H+ [cytosol] + hexanesulfonate [cytosol] + phosphate [cytosol]
   Genes: 580050.13.peg.1025 and 580050.13.peg.1024 and 580050.13.peg.1026

46. Mercury (Hg+2) ABC transporter
   ATP [cytosol] + H2O [cytosol] + Hg2+ [cytosol] -> ADP [cytosol] + H+ [cytosol] + Hg2+ [extracellular space] + phosphate [cytosol]
   Genes: 580050.13.peg.1053 or 580050.13.peg.1480 or 580050.13.peg.99

47. L-histidine reversible transport via proton symport
   H+ [extracellular space] + L-histidine [extracellular space] <-> H+ [cytosol] + L-histidine [cytosol]

48. Hydroxymethylpyrimidine transport via ABC
   4-Amino-5-hydroxymethyl-2-methylpyrimidine [extracellular space] + ATP [cytosol] + H2O [cytosol] -> 4-Amino-5-hydroxymethyl-2-methylpyrimidine [cytosol] + ADP [cytosol] + H+ [cytosol] + phosphate [cytosol]
   Genes: 580050.3.720_26.peg

49. Hypoxanthine Transport
   Hypoxanthine [extracellular space] <-> Hypoxanthine [cytosol]
   Genes: 580050.13.peg.360

50. L-isoleucine transport via ABC system
   ATP [cytosol] + H2O [cytosol] + L-isoleucine [extracellular space] -> ADP [cytosol] + H+ [cytosol] + L-isoleucine [cytosol] + phosphate [cytosol]
   Genes: 580050.3.129_23.peg or 580050.3.130_26.peg or 580050.3.131_25.peg or 580050.3.132_24.peg or 580050.3.133_22.peg

51. L-isoleucine reversible transport via proton symport
   H+ [extracellular space] + L-isoleucine [extracellular space] <-> H+ [cytosol] + L-isoleucine [cytosol]
   Genes: 580050.13.peg.1051

52. isethionate transport via ABC system
   ATP [cytosol] + H2O [cytosol] + Isethionic acid [extracellular space] -> ADP [cytosol] + H+ [cytosol] + Isethionic acid [cytosol] + phosphate [cytosol]
   Genes: 580050.13.peg.1025 and 580050.13.peg.1024 and 580050.13.peg.1026

53. Lactulose transport via proton symport
   H+ [extracellular space] + Lactulose [extracellular space] <-> H+ [cytosol] + Lactulose [cytosol]

54. Lithocholate exporter
   lithocholate [cytosol] + H+ [cytosol] <-> lithocholate [extracellular space] + H+ [extracellular space]

55. lactose transport via ABC system (import)
   ATP [cytosol] + H2O [cytosol] + Lactose [extracellular space] -> ADP [cytosol] + H+ [cytosol] + Lactose [cytosol] + phosphate [cytosol]

56. L-cysteate transport via ABC system
   L-cysteate(1-) [extracellular space] + ATP [cytosol] + H2O [cytosol] -> L-cysteate(1-) [cytosol] + ADP [cytosol] + H+ [cytosol] + phosphate [cytosol]
   Genes: 580050.13.peg.1025 and 580050.13.peg.1024 and 580050.13.peg.1026

57. L-leucine transport via ABC system
   ATP [cytosol] + H2O [cytosol] + L-leucine [extracellular space] -> ADP [cytosol] + H+ [cytosol] + L-leucine [cytosol] + phosphate [cytosol]
   Genes: 580050.3.129_23.peg or 580050.3.130_26.peg or 580050.3.131_25.peg or 580050.3.132_24.peg or 580050.3.133_22.peg

58. L-leucine reversible transport via proton symport
   H+ [extracellular space] + L-leucine [extracellular space] <-> H+ [cytosol] + L-leucine [cytosol]
   Genes: 580050.13.peg.1051

59. L-lysine transport via ABC system, EC 3.6.3.21
   ATP [cytosol] + H2O [cytosol] + L-lysine [extracellular space] -> ADP [cytosol] + H+ [cytosol] + L-lysine [cytosol] + phosphate [cytosol]
   Genes: 580050.13.peg.1276

60. L-Lactate Reversible Transport via Proton Symport
   H+ [extracellular space] + L-lactate [extracellular space] <-> H+ [cytosol] + L-lactate [cytosol]

61. maltohexaose transport via ABC system
   ATP [cytosol] + H2O [cytosol] + Maltohexaose [extracellular space] -> ADP [cytosol] + H+ [cytosol] + Maltohexaose [cytosol] + phosphate [cytosol]
   Genes: 580050.13.peg.1605 or (580050.13.peg.522 or 580050.13.peg.1562) or 580050.13.peg.1561 or (580050.13.peg.524 or 580050.13.peg.1560)

62. Maltotriose transport via ABC system, EC 3.6.3
   ATP [cytosol] + H2O [cytosol] + maltotriose [extracellular space] -> ADP [cytosol] + H+ [cytosol] + maltotriose [cytosol] + phosphate [cytosol]
   Genes: 580050.13.peg.1561 and (580050.13.peg.522 or 580050.13.peg.1562) and 580050.13.peg.1605 and (580050.13.peg.524 or 580050.13.peg.1560)

63. maltose transport via ABC system, EC 3.6.3.19
   ATP [cytosol] + H2O [cytosol] + Maltose [extracellular space] -> ADP [cytosol] + H+ [cytosol] + Maltose [cytosol] + phosphate [cytosol]
   Genes: 580050.13.peg.1605 or (580050.13.peg.1561 and (580050.13.peg.522 or 580050.13.peg.1562) and (580050.13.peg.524 or 580050.13.peg.1560)) or (580050.13.peg.1591 and (580050.13.peg.1570 or 580050.13.peg.1593) and 580050.13.peg.1592)

64. mannotriose transport via ABC transporter
   ATP [cytosol] + H2O [cytosol] + mannotriose (beta-1,4) [extracellular space] -> ADP [cytosol] + H+ [cytosol] + mannotriose (beta-1,4) [cytosol] + phosphate [cytosol]

65. melibiose transport via ABC system (import)
   ATP [cytosol] + H2O [cytosol] + Melibiose [extracellular space] -> ADP [cytosol] + H+ [cytosol] + Melibiose [cytosol] + phosphate [cytosol]

66. L-methionyl-L-alanine transport via ABC system
   ATP [cytosol] + H2O [cytosol] + L-methionyl-L-alanine [extracellular space] -> ADP [cytosol] + H+ [cytosol] + L-methionyl-L-alanine [cytosol] + phosphate [cytosol]
   Genes: 580050.13.peg.1293 or 580050.13.peg.1201

67. D-methionine transport via ABC system
   ATP [cytosol] + H2O [cytosol] + D-Methionine [extracellular space] -> ADP [cytosol] + H+ [cytosol] + D-Methionine [cytosol] + phosphate [cytosol]
   Genes: (580050.13.peg.1094 or 580050.13.peg.1285) and (580050.13.peg.1092 or 580050.13.peg.1283)

68. L-methionine S-oxide transport via ABC system
   ATP [cytosol] + H2O [cytosol] + L-Methionine Sulfoxide [extracellular space] -> ADP [cytosol] + H+ [cytosol] + L-Methionine Sulfoxide [cytosol] + phosphate [cytosol]
   Genes: (580050.13.peg.1094 or 580050.13.peg.1285) and (580050.13.peg.1092 or 580050.13.peg.1283)

69. L-methionine R-oxide transport via ABC system
   ATP [cytosol] + H2O [cytosol] + L-methionine-R-sulfoxide [extracellular space] -> ADP [cytosol] + H+ [cytosol] + L-methionine-R-sulfoxide [cytosol] + phosphate [cytosol]
   Genes: (580050.13.peg.1094 or 580050.13.peg.1285) and (580050.13.peg.1092 or 580050.13.peg.1283)

70. L-methionine transport via ABC system
   ATP [cytosol] + H2O [cytosol] + L-methionine [extracellular space] -> ADP [cytosol] + H+ [cytosol] + L-methionine [cytosol] + phosphate [cytosol]
   Genes: 580050.3.1084_24.peg

71. Menaquinone secretion (menaquinone 7)
   Menaquinone 7 [extracellular space] -> Menaquinone 7 [cytosol]

72. manganese transport in via proton symport
   H+ [extracellular space] + Mn2+ [extracellular space] -> H+ [cytosol] + Mn2+ [cytosol]
   Genes: 580050.13.peg.1403

73. MOPS transport via ABC system
   ATP [cytosol] + H2O [cytosol] + 3-(n-Morpholino)Propanesulfonic Acid [extracellular space] -> ADP [cytosol] + H+ [cytosol] + 3-(n-Morpholino)Propanesulfonic Acid [cytosol] + phosphate [cytosol]
   Genes: 580050.13.peg.1025 and 580050.13.peg.1024 and 580050.13.peg.1026

74. methanesulfonate transport via ABC system (periplasm)
   ATP [cytosol] + H2O [cytosol] + methanesulfonate [extracellular space] -> ADP [cytosol] + H+ [cytosol] + methanesulfonate [cytosol] + phosphate [cytosol]
   Genes: 580050.13.peg.1025 and 580050.13.peg.1024 and 580050.13.peg.1026

75. Transport of Thf, Extracellular
   5-Methyltetrahydrofolate [cytosol] -> 5-Methyltetrahydrofolate [extracellular space]

76. Uptake of Nicotinic Acid
   Nicotinate [extracellular space] -> Nicotinate [cytosol]
   Genes: 580050.3.1153.peg

77. Sodium Proton Antiporter (H:Na Is 1:1)
   H+ [extracellular space] + Sodium [cytosol] <-> H+ [cytosol] + Sodium [extracellular space]
   Genes: (580050.13.peg.1598) or 580050.13.peg.1079 or 580050.13.peg.1598

78. Transport of Ammonium ion, EC 3.2.1.18
   Ammonium [extracellular space] <-> Ammonium [cytosol]

79. O2 Transport (Diffusion)
   O2 [extracellular space] <-> O2 [cytosol]

80. Octadecanoate transport via proton symport
   H+ [extracellular space] + octadecanoate (n-C18:0) [extracellular space] -> H+ [cytosol] + octadecanoate (n-C18:0) [cytosol]

81. Lead (Pb+2) ABC transporter
   ATP [cytosol] + H2O [cytosol] + Lead [cytosol] -> ADP [cytosol] + H+ [cytosol] + Lead [extracellular space] + phosphate [cytosol]
   Genes: 580050.13.peg.1053 or 580050.13.peg.1480 or 580050.13.peg.99

82. L-phenylalanine reversible transport via proton symport
   H+ [extracellular space] + L-phenylalanine [extracellular space] <-> H+ [cytosol] + L-phenylalanine [cytosol]
   Genes: 580050.3.158_17.peg

83. phosphate transport via ABC system, EC 3.6.3.27
   ATP [cytosol] + H2O [cytosol] + phosphate [extracellular space] -> ADP [cytosol] + H+ [cytosol] + 2 phosphate [cytosol]
   Genes: 580050.13.peg.359 and 580050.13.peg.357 and 580050.13.peg.358 and 580050.13.peg.356

84. Pantothenate transport via ECF transporter
   ATP [cytosol] + H2O [cytosol] + (R)-Pantothenate [extracellular space] -> ADP [cytosol] + H+ [cytosol] + phosphate [cytosol] + (R)-Pantothenate [cytosol]

85. Transport of Pyridoxamine via Diffusion
   Pyridoxamine [extracellular space] <-> Pyridoxamine [cytosol]
   Genes: 580050.13.peg.1063

86. Pyridoxine transport via ECF transporter
   ATP [cytosol] + H2O [cytosol] + Pyridoxine [extracellular space] -> ADP [cytosol] + H+ [cytosol] + phosphate [cytosol] + Pyridoxine [cytosol]
   Genes: 580050.3.1060_21.peg

87. Transport of Pyridoxine via Diffusion
   Pyridoxine [extracellular space] <-> Pyridoxine [cytosol]
   Genes: 580050.13.peg.1063

88. Transport of Pyridoxal
   Pyridoxal [extracellular space] <-> Pyridoxal [cytosol]
   Genes: 580050.13.peg.1063

89. raffinose transport via ABC system (import)
   ATP [cytosol] + H2O [cytosol] + Raffinose [extracellular space] -> ADP [cytosol] + H+ [cytosol] + phosphate [cytosol] + Raffinose [cytosol]

90. riboflavin transport in via proton symport reversible
   H+ [extracellular space] + Riboflavin [extracellular space] <-> H+ [cytosol] + Riboflavin [cytosol]
   Genes: 580050.13.peg.706

91. D-ribose transport via ABC system, EC 3.6.3.17
   ATP [cytosol] + H2O [cytosol] + D-ribose [extracellular space] -> ADP [cytosol] + H+ [cytosol] + phosphate [cytosol] + D-ribose [cytosol]

92. Siroheme transport via ABC system
   ATP [cytosol] + H2O [cytosol] + Siroheme [extracellular space] -> ADP [cytosol] + H+ [cytosol] + phosphate [cytosol] + Siroheme [cytosol]

93. sulfate transport in via proton symport
   H+ [extracellular space] + sulfate [extracellular space] <-> H+ [cytosol] + sulfate [cytosol]

94. spermidine transport via ABC system, EC 3.6.3.31
   ATP [cytosol] + H2O [cytosol] + Spermidine [extracellular space] -> ADP [cytosol] + H+ [cytosol] + phosphate [cytosol] + Spermidine [cytosol]

95. stachyose transport via ABC system (import)
   ATP [cytosol] + H2O [cytosol] + Stachyose [extracellular space] -> ADP [cytosol] + H+ [cytosol] + phosphate [cytosol] + Stachyose [cytosol]

96. succinate transport via proton symport
   H+ [extracellular space] + Succinate [extracellular space] <-> H+ [cytosol] + Succinate [cytosol]

97. sucrose transport in via proton symport
   H+ [extracellular space] + Sucrose [extracellular space] -> H+ [cytosol] + Sucrose [cytosol]

98. sulfoacetate transport via ABC system
   ATP [cytosol] + H2O [cytosol] + sulfoacetate [extracellular space] -> ADP [cytosol] + H+ [cytosol] + phosphate [cytosol] + sulfoacetate [cytosol]
   Genes: 580050.13.peg.1025 and 580050.13.peg.1024 and 580050.13.peg.1026

99. taurine transport via ABC system, EC 3.6.3.36
   ATP [cytosol] + H2O [cytosol] + Taurine [extracellular space] -> ADP [cytosol] + H+ [cytosol] + phosphate [cytosol] + Taurine [cytosol]
   Genes: 580050.13.peg.1025 and 580050.13.peg.1024 and 580050.13.peg.1026

100. Tetrahydrofolate secretion
   5,6,7,8-Tetrahydrofolate [cytosol] -> 5,6,7,8-Tetrahydrofolate [extracellular space]

101. thiamine transport via ABC system
   ATP [cytosol] + H2O [cytosol] + Thiamin [extracellular space] -> ADP [cytosol] + H+ [cytosol] + phosphate [cytosol] + Thiamin [cytosol]
   Genes: 580050.3.1245_24.peg

102. L-tryptophan reversible transport via proton symport
   H+ [extracellular space] + L-tryptophan [extracellular space] <-> H+ [cytosol] + L-tryptophan [cytosol]
   Genes: 580050.3.158_17.peg

103. L-tyrosine reversible transport via proton symport
   H+ [extracellular space] + L-tyrosine [extracellular space] <-> H+ [cytosol] + L-tyrosine [cytosol]
   Genes: 580050.3.158_17.peg

104. Urea Transport via Facilitate Diffusion
   Urea [extracellular space] <-> Urea [cytosol]

105. Uridine Transport in via Proton Symport Reversible
   H+ [extracellular space] + Uridine [extracellular space] <-> H+ [cytosol] + Uridine [cytosol]

106. L-valine transport via ABC system
   ATP [cytosol] + H2O [cytosol] + L-valine [extracellular space] -> ADP [cytosol] + H+ [cytosol] + phosphate [cytosol] + L-valine [cytosol]
   Genes: 580050.3.129_23.peg or 580050.3.130_26.peg or 580050.3.131_25.peg or 580050.3.132_24.peg or 580050.3.133_22.peg

107. L-valine reversible transport via proton symport
   H+ [extracellular space] + L-valine [extracellular space] <-> H+ [cytosol] + L-valine [cytosol]
   Genes: 580050.13.peg.1051

108. xanthine transport in via proton symport
   H+ [extracellular space] + Xanthine [extracellular space] <-> H+ [cytosol] + Xanthine [cytosol]
   Genes: 580050.3.946.peg

109. D-xylose transport via ABC system
   ATP [cytosol] + H2O [cytosol] + aldehydo-D-xylose [extracellular space] -> ADP [cytosol] + H+ [cytosol] + phosphate [cytosol] + aldehydo-D-xylose [cytosol]

110. D-Xylose Reversible Transport
   aldehydo-D-xylose [extracellular space] <-> aldehydo-D-xylose [cytosol]
   Genes: 580050.13.peg.1581

111. zinc transport via ABC system, EC 3.6.3.5
   ATP [cytosol] + H2O [cytosol] + Zinc [extracellular space] -> ADP [cytosol] + H+ [cytosol] + phosphate [cytosol] + Zinc [cytosol]
   Genes: 580050.13.peg.997 and (580050.13.peg.361 or 580050.13.peg.995) and 580050.13.peg.998

112. Major Facilitator(MFS) TCDB:2.A.1.14.6
   Chloride [extracellular space] <-> Chloride [cytosol]
   Genes: 580050.13.peg.1084

113. Transport of 1,4-Dihydroxy-2-naphthoate, hypothetical reaction
   1,4-Dihydroxy-2-naphthoate [extracellular space] <-> 1,4-Dihydroxy-2-naphthoate [cytosol]

114. Copper transport via ABC system, EC 3.6.3.4
   ATP [cytosol] + Cu2+ [extracellular space] + H2O [cytosol] -> ADP [cytosol] + Cu2+ [cytosol] + H+ [cytosol] + phosphate [cytosol]
   Genes: 580050.13.peg.1053 or 580050.13.peg.1480 or 580050.13.peg.99

115. Copper export via ATPase, EC 3.6.3, 3.6.3.4
   ATP [cytosol] + Cu2+ [cytosol] + H2O [cytosol] -> ADP [cytosol] + Cu2+ [extracellular space] + H+ [cytosol] + phosphate [cytosol]
   Genes: 580050.13.peg.1053 or 580050.13.peg.1480 or 580050.13.peg.99

116. Folate transport via ECF transporter
   ATP [cytosol] + Folate [extracellular space] + H2O [cytosol] -> ADP [cytosol] + Folate [cytosol] + H+ [cytosol] + phosphate [cytosol]

117. Folate secretion
   Folate [cytosol] -> Folate [extracellular space]

118. potassium transport via uniport reversible (facilitated diffusion)
   potassium [extracellular space] <-> potassium [cytosol]

119. potassium proton antiporter irreversible
   H+ [extracellular space] + potassium [cytosol] -> H+ [cytosol] + potassium [extracellular space]
   Genes: 580050.13.peg.748 or 580050.13.peg.749

120. magnesium transport via ABC system, EC 3.6.3.2
   ATP [cytosol] + H2O [cytosol] + magnesium [extracellular space] -> ADP [cytosol] + H+ [cytosol] + magnesium [cytosol] + phosphate [cytosol]

121. magnesium transport in/out via permease (no H+)
   magnesium [cytosol] <-> magnesium [extracellular space]
   Genes: 580050.13.peg.764

122. ornithine transport via ABC system, EC 3.6.3.21
   ATP [cytosol] + H2O [cytosol] + Ornithine [extracellular space] -> ADP [cytosol] + H+ [cytosol] + Ornithine [cytosol] + phosphate [cytosol]
   Genes: 580050.13.peg.1276

123. Y+Lat2 Utilized Transport
   L-arginine [extracellular space] + Ornithine [cytosol] <-> L-arginine [cytosol] + Ornithine [extracellular space]
   Genes: 580050.3.1282.peg

Subsystem: Transport, extracellular